A KEGG organism pathway
Organism: Brevibacterium sp. JSBI002 (Prokaryotes > Bacteria > Actinomycetota > Brevibacterium)
Derived from the reference map by orthology, which does not show that the pathway is active here.
Only part of this genome's gene assignments is listed here. (part 1 of 2)

## Reaction sequence 1 (genes listed for only part of it)
1) Pyruvate <=> (S)-2-Acetolactate. (S)-2-Acetolactate + CO2 <=> 2 Pyruvate (R00226, EC 2.2.1.6). Catalysed by acetolactate synthase I/II/III large subunit: LJ362_11580, LJ362_12195; acetolactate synthase I/III small subunit: ilvN (LJ362_11575).
2) (S)-2-Acetolactate <=> 3-Hydroxy-3-methyl-2-oxobutanoic acid (R05071, EC 1.1.1.86). Catalysed by ketol-acid reductoisomerase: ilvC (LJ362_11570).
3) 3-Hydroxy-3-methyl-2-oxobutanoic acid <=> (R)-2,3-Dihydroxy-3-methylbutanoate. (R)-2,3-Dihydroxy-3-methylbutanoate + NADP+ <=> 3-Hydroxy-3-methyl-2-oxobutanoic acid + NADPH + H+ (R04440, EC 1.1.1.86). Catalysed by ketol-acid reductoisomerase: ilvC.
- Alternative to steps 2-3: (S)-2-Acetolactate => (R)-2,3-Dihydroxy-3-methylbutanoate. (R)-2,3-Dihydroxy-3-methylbutanoate + NADP+ <=> (S)-2-Acetolactate + NADPH + H+ (R04439, EC 1.1.1.86). Catalysed by ketol-acid reductoisomerase: ilvC.
4) (R)-2,3-Dihydroxy-3-methylbutanoate <=> 3-Methyl-2-oxobutanoic acid. (R)-2,3-Dihydroxy-3-methylbutanoate <=> 3-Methyl-2-oxobutanoic acid + H2O (R04441, EC 4.2.1.9). Catalysed by dihydroxy-acid dehydratase: ilvD (LJ362_11665).
5) 3-Methyl-2-oxobutanoic acid <=> L-Valine. Reaction R01214.
6) New starting compound: 2-Oxobutanoate <=> (S)-2-Aceto-2-hydroxybutanoate. Pyruvate + 2-Oxobutanoate <=> (S)-2-Aceto-2-hydroxybutanoate + CO2 (R08648, EC 2.2.1.6). Catalysed by acetolactate synthase I/II/III large subunit: LJ362_11580, LJ362_12195; acetolactate synthase I/III small subunit: ilvN.
7) (S)-2-Aceto-2-hydroxybutanoate <=> (R)-3-Hydroxy-3-methyl-2-oxopentanoate (R05069, EC 1.1.1.86). Catalysed by ketol-acid reductoisomerase: ilvC.
8) (R)-3-Hydroxy-3-methyl-2-oxopentanoate <=> (R)-2,3-Dihydroxy-3-methylpentanoate. (R)-2,3-Dihydroxy-3-methylpentanoate + NADP+ <=> (R)-3-Hydroxy-3-methyl-2-oxopentanoate + NADPH + H+ (R05068, EC 1.1.1.86). Catalysed by ketol-acid reductoisomerase: ilvC.
9) (R)-2,3-Dihydroxy-3-methylpentanoate <=> (S)-3-Methyl-2-oxopentanoic acid. (R)-2,3-Dihydroxy-3-methylpentanoate <=> (S)-3-Methyl-2-oxopentanoic acid + H2O (R05070, EC 4.2.1.9). Catalysed by dihydroxy-acid dehydratase: ilvD.
10) (S)-3-Methyl-2-oxopentanoic acid <=> L-Isoleucine. Reaction R02199.

## Reaction sequence 2 (genes listed for only part of it)
1) Acetyl-CoA <=> Acetoacetyl-CoA. 2 Acetyl-CoA <=> CoA + Acetoacetyl-CoA (R00238, EC 2.3.1.9). Catalysed by acetyl-CoA C-acetyltransferase: LJ362_08625.
2) Acetoacetyl-CoA + Acetyl-CoA <=> (S)-3-Hydroxy-3-methylglutaryl-CoA. Reaction R01978.
3) (S)-3-Hydroxy-3-methylglutaryl-CoA <=> (R)-Mevalonate. Reaction R02082.
4) (R)-Mevalonate <=> (R)-5-Phosphomevalonate. ATP + (R)-Mevalonate <=> ADP + (R)-5-Phosphomevalonate (R02245, EC 2.7.1.36). Catalysed by mevalonate kinase: mvk (LJ362_00240).
5) (R)-5-Phosphomevalonate <=> (R)-5-Diphosphomevalonate. ATP + (R)-5-Phosphomevalonate <=> ADP + (R)-5-Diphosphomevalonate (R03245, EC 2.7.4.2). Catalysed by phosphomevalonate kinase: LJ362_00230.
6) (R)-5-Diphosphomevalonate <=> Isopentenyl diphosphate. ATP + (R)-5-Diphosphomevalonate <=> ADP + Orthophosphate + Isopentenyl diphosphate + CO2 (R01121, EC 4.1.1.33). Catalysed by diphosphomevalonate decarboxylase: mvaD (LJ362_00235).
7) Isopentenyl diphosphate <=> Dimethylallyl diphosphate (R01123, EC 5.3.3.2). Catalysed by isopentenyl-diphosphate Delta-isomerase: fni (LJ362_00225).

## Reaction sequence 3
1) 3-Methyl-2-oxobutanoic acid + Acetyl-CoA <=> alpha-Isopropylmalate. alpha-Isopropylmalate + CoA <=> Acetyl-CoA + 3-Methyl-2-oxobutanoic acid + H2O (R01213, EC 2.3.3.13). Catalysed by 2-isopropylmalate synthase: leuA (LJ362_09540).
2) alpha-Isopropylmalate <=> (2R,3S)-3-Isopropylmalate. alpha-Isopropylmalate <=> 2-Isopropylmaleate + H2O (R03968, EC 4.2.1.33). Catalysed by 3-isopropylmalate/(R)-2-methylmalate dehydratase large subunit: leuC (LJ362_11395); 3-isopropylmalate/(R)-2-methylmalate dehydratase small subunit: leuD (LJ362_11390). Then: (2R,3S)-3-Isopropylmalate <=> 2-Isopropylmaleate + H2O (R04001, EC 4.2.1.33). Catalysed by 3-isopropylmalate/(R)-2-methylmalate dehydratase large subunit: leuC; 3-isopropylmalate/(R)-2-methylmalate dehydratase small subunit: leuD.
3) (2R,3S)-3-Isopropylmalate => 4-Methyl-2-oxopentanoate. (2R,3S)-3-Isopropylmalate + NAD+ <=> (2S)-2-Isopropyl-3-oxosuccinate + NADH + H+ (R04426, EC 1.1.1.85). Catalysed by 3-isopropylmalate dehydrogenase: LJ362_11545. Then: 4-Methyl-2-oxopentanoate + CO2 <=> (2S)-2-Isopropyl-3-oxosuccinate (R01652). Non-enzymatic.

## Reaction sequence 4
1) Dimethylallyl diphosphate + Isopentenyl diphosphate <=> Geranyl diphosphate. Dimethylallyl diphosphate + Isopentenyl diphosphate <=> Diphosphate + Geranyl diphosphate (R01658, EC 2.5.1.1). Catalysed by geranylgeranyl diphosphate synthase, type II: LJ362_13320.
2) Geranyl diphosphate + Isopentenyl diphosphate <=> trans,trans-Farnesyl diphosphate. Geranyl diphosphate + Isopentenyl diphosphate <=> Diphosphate + trans,trans-Farnesyl diphosphate (R02003, EC 2.5.1.10). Catalysed by geranylgeranyl diphosphate synthase, type II: LJ362_13320.
3) trans,trans-Farnesyl diphosphate + Isopentenyl diphosphate <=> Geranylgeranyl diphosphate. trans,trans-Farnesyl diphosphate + Isopentenyl diphosphate <=> Diphosphate + Geranylgeranyl diphosphate (R02061, EC 2.5.1.29). Catalysed by geranylgeranyl diphosphate synthase, type II: LJ362_13320.

## Reaction sequence 5
1) L-Serine <=> O-Acetyl-L-serine. L-Serine + Acetyl-CoA <=> O-Acetyl-L-serine + CoA (R00586, EC 2.3.1.30). Catalysed by serine O-acetyltransferase: cysE (LJ362_11690).
2) O-Acetyl-L-serine + Hydrogen sulfide <=> L-Cysteine. O-Acetyl-L-serine + Hydrogen sulfide <=> L-Cysteine + Acetate (R00897, EC 2.5.1.47). Catalysed by cysteine synthase: cysK (LJ362_11695).

## Reaction sequence 6 (genes listed for only part of it)
1) D-Glucose 1-phosphate <=> dTDP-glucose. dTTP + D-Glucose 1-phosphate <=> Diphosphate + dTDP-glucose (R02328, EC 2.7.7.24). Catalysed by glucose-1-phosphate thymidylyltransferase: rfbA (LJ362_13100).
2) dTDP-glucose <=> dTDP-4-oxo-6-deoxy-D-glucose. dTDP-glucose <=> dTDP-4-oxo-6-deoxy-D-glucose + H2O (R06513, EC 4.2.1.46). Catalysed by dTDP-glucose 4,6-dehydratase: rfbB (LJ362_13095).
3) dTDP-4-oxo-6-deoxy-D-glucose <=> dTDP-4-dehydro-beta-L-rhamnose. Reaction R06514.
4) dTDP-4-dehydro-beta-L-rhamnose <=> dTDP-L-rhamnose. Reaction R02777.

## Reaction sequence 7 (genes listed for only part of it)
1) 5-Phospho-alpha-D-ribose 1-diphosphate <=> 1-(5-Phospho-D-ribosyl)-ATP. 1-(5-Phospho-D-ribosyl)-ATP + Diphosphate <=> ATP + 5-Phospho-alpha-D-ribose 1-diphosphate (R01071, EC 2.4.2.17). Catalysed by ATP phosphoribosyltransferase: hisG (LJ362_09030).
2) 1-(5-Phospho-D-ribosyl)-ATP <=> Phosphoribosyl-AMP. Reaction R04035.
3) Phosphoribosyl-AMP <=> 5-(5-Phospho-D-ribosylaminoformimino)-1-(5-phosphoribosyl)-imidazole-4-carboxamide. Phosphoribosyl-AMP + H2O <=> 5-(5-Phospho-D-ribosylaminoformimino)-1-(5-phosphoribosyl)-imidazole-4-carboxamide (R04037, EC 3.5.4.19). Catalysed by phosphoribosyl-AMP cyclohydrolase: hisI (LJ362_09005).
4) 5-(5-Phospho-D-ribosylaminoformimino)-1-(5-phosphoribosyl)-imidazole-4-carboxamide <=> N-(5'-Phospho-D-1'-ribulosylformimino)-5-amino-1-(5''-phospho-D-ribosyl)-4-imidazolecarboxamide. Reaction R04640.
5) N-(5'-Phospho-D-1'-ribulosylformimino)-5-amino-1-(5''-phospho-D-ribosyl)-4-imidazolecarboxamide <=> D-erythro-1-(Imidazol-4-yl)glycerol 3-phosphate. N-(5'-Phospho-D-1'-ribulosylformimino)-5-amino-1-(5''-phospho-D-ribosyl)-4-imidazolecarboxamide + L-Glutamine <=> D-erythro-1-(Imidazol-4-yl)glycerol 3-phosphate + 1-(5'-Phosphoribosyl)-5-amino-4-imidazolecarboxamide + L-Glutamate (R04558, EC 4.3.2.10). Catalysed by imidazole glycerol-phosphate synthase subunit HisF: hisF (LJ362_09010); imidazole glycerol-phosphate synthase subunit HisH: hisH (LJ362_10760).
6) D-erythro-1-(Imidazol-4-yl)glycerol 3-phosphate <=> 3-(Imidazol-4-yl)-2-oxopropyl phosphate. D-erythro-1-(Imidazol-4-yl)glycerol 3-phosphate <=> 3-(Imidazol-4-yl)-2-oxopropyl phosphate + H2O (R03457, EC 4.2.1.19). Catalysed by imidazoleglycerol-phosphate dehydratase: hisB (LJ362_10770).
7) 3-(Imidazol-4-yl)-2-oxopropyl phosphate <=> L-Histidinol phosphate. Reaction R03243.
8) L-Histidinol phosphate <=> L-Histidinol. Reaction R03013.
9) L-Histidinol <=> L-Histidinal. L-Histidinol + NAD+ <=> L-Histidinal + NADH + H+ (R03012, EC 1.1.1.23). Catalysed by histidinol dehydrogenase: hisD (LJ362_09910).
10) L-Histidinal <=> L-Histidine. L-Histidinal + H2O + NAD+ <=> L-Histidine + NADH + H+ (R01163, EC 1.1.1.23). Catalysed by histidinol dehydrogenase: hisD.

## Reaction sequence 8 (genes listed for only part of it)
1) L-Glutamate <=> L-Glutamyl-tRNA(Glu). tRNA(Glu) + L-Glutamate + ATP <=> L-Glutamyl-tRNA(Glu) + Diphosphate + AMP (R05578, EC 6.1.1.17). Catalysed by glutamyl-tRNA synthetase: gluQRS (LJ362_07955), gltX (LJ362_11465).
2) L-Glutamyl-tRNA(Glu) <=> (S)-4-Amino-5-oxopentanoate. L-Glutamyl-tRNA(Glu) + NADPH + H+ <=> (S)-4-Amino-5-oxopentanoate + tRNA(Glu) + NADP+ (R04109, EC 1.2.1.70). Catalysed by glutamyl-tRNA reductase: hemA (LJ362_04430).
3) (S)-4-Amino-5-oxopentanoate <=> 5-Aminolevulinate. 5-Aminolevulinate <=> (S)-4-Amino-5-oxopentanoate (R02272, EC 5.4.3.8). Catalysed by glutamate-1-semialdehyde 2,1-aminomutase: hemL (LJ362_04455).
4) 5-Aminolevulinate <=> Porphobilinogen. 2 5-Aminolevulinate <=> Porphobilinogen + 2 H2O (R00036, EC 4.2.1.24). Catalysed by porphobilinogen synthase: hemB (LJ362_04445).
5) Porphobilinogen <=> Hydroxymethylbilane. Reaction R00084.
6) Hydroxymethylbilane <=> Uroporphyrinogen III. Reaction R03165.
7) Uroporphyrinogen III <=> Coproporphyrinogen III. Uroporphyrinogen III <=> Coproporphyrinogen III + 4 CO2 (R03197, EC 4.1.1.37). Catalysed by uroporphyrinogen decarboxylase: hemE (LJ362_09620).
8) Coproporphyrinogen III <=> Protoporphyrinogen IX. Reaction R03220 or R06895.
9) Protoporphyrinogen IX <=> Protoporphyrin. Protoporphyrinogen IX + 3 Oxygen <=> Protoporphyrin + 3 Hydrogen peroxide (R03222, EC 1.3.3.4). Catalysed by protoporphyrinogen/coproporphyrinogen III oxidase: hemG (LJ362_09615).
10) Protoporphyrin <=> Heme. Reaction R00310.

## Reaction sequence 9 (genes listed for only part of it)
1) D-Glyceraldehyde 3-phosphate + Pyruvate <=> 1-Deoxy-D-xylulose 5-phosphate. Reaction R05636.
2) 1-Deoxy-D-xylulose 5-phosphate <=> 2-C-Methyl-D-erythritol 4-phosphate. 2-C-Methyl-D-erythritol 4-phosphate + NADP+ <=> 1-Deoxy-D-xylulose 5-phosphate + NADPH + H+ (R05688, EC 1.1.1.267). Catalysed by 1-deoxy-D-xylulose-5-phosphate reductoisomerase: dxr (LJ362_11105).
3) 2-C-Methyl-D-erythritol 4-phosphate <=> 4-(Cytidine 5'-diphospho)-2-C-methyl-D-erythritol. Reaction R05633.
4) 4-(Cytidine 5'-diphospho)-2-C-methyl-D-erythritol <=> 2-Phospho-4-(cytidine 5'-diphospho)-2-C-methyl-D-erythritol. 4-(Cytidine 5'-diphospho)-2-C-methyl-D-erythritol + ATP <=> 2-Phospho-4-(cytidine 5'-diphospho)-2-C-methyl-D-erythritol + ADP (R05634, EC 2.7.1.148). Catalysed by 4-diphosphocytidyl-2-C-methyl-D-erythritol kinase: LJ362_12375.
5) 2-Phospho-4-(cytidine 5'-diphospho)-2-C-methyl-D-erythritol <=> 2-C-Methyl-D-erythritol 2,4-cyclodiphosphate. 2-Phospho-4-(cytidine 5'-diphospho)-2-C-methyl-D-erythritol <=> 2-C-Methyl-D-erythritol 2,4-cyclodiphosphate + CMP (R05637, EC 4.6.1.12). Catalysed by 2-C-methyl-D-erythritol 2,4-cyclodiphosphate synthase: ispF (LJ362_14090).
6) 2-C-Methyl-D-erythritol 2,4-cyclodiphosphate <=> 1-Hydroxy-2-methyl-2-butenyl 4-diphosphate. 2-C-Methyl-D-erythritol 2,4-cyclodiphosphate + 2 Reduced ferredoxin <=> 1-Hydroxy-2-methyl-2-butenyl 4-diphosphate + H2O + 2 Oxidized ferredoxin (R08689, EC 1.17.7.1). Catalysed by (E)-4-hydroxy-3-methylbut-2-enyl-diphosphate synthase: ispG (LJ362_11090). Alternatively: 1-Hydroxy-2-methyl-2-butenyl 4-diphosphate + H2O + Oxidized flavodoxin <=> 2-C-Methyl-D-erythritol 2,4-cyclodiphosphate + Reduced flavodoxin (R10859, EC 1.17.7.3). Catalysed by (E)-4-hydroxy-3-methylbut-2-enyl-diphosphate synthase: ispG.
7) 1-Hydroxy-2-methyl-2-butenyl 4-diphosphate <=> Isopentenyl diphosphate. Reaction R05884.
8) Isopentenyl diphosphate <=> Dimethylallyl diphosphate. Reaction R01123 (fni), as in step 7 of reaction sequence 2.

## Reaction sequence 10 (genes listed for only part of it)
1) L-Aspartate <=> 4-Phospho-L-aspartate. ATP + L-Aspartate <=> ADP + 4-Phospho-L-aspartate (R00480, EC 2.7.2.4). Catalysed by aspartate kinase: LJ362_03805.
2) 4-Phospho-L-aspartate <=> L-Aspartate 4-semialdehyde. Reaction R02291.
3) L-Aspartate 4-semialdehyde <=> (2S,4S)-4-Hydroxy-2,3,4,5-tetrahydrodipicolinate. Reaction R10147.
4) (2S,4S)-4-Hydroxy-2,3,4,5-tetrahydrodipicolinate <=> 2,3,4,5-Tetrahydrodipicolinate. 2,3,4,5-Tetrahydrodipicolinate + NAD+ + H2O <=> (2S,4S)-4-Hydroxy-2,3,4,5-tetrahydrodipicolinate + NADH + H+ (R04198, EC 1.17.1.8). Catalysed by 4-hydroxy-tetrahydrodipicolinate reductase: dapB (LJ362_10940). Alternatively: 2,3,4,5-Tetrahydrodipicolinate + NADP+ + H2O <=> (2S,4S)-4-Hydroxy-2,3,4,5-tetrahydrodipicolinate + NADPH + H+ (R04199, EC 1.17.1.8). Catalysed by 4-hydroxy-tetrahydrodipicolinate reductase: dapB.
5) 2,3,4,5-Tetrahydrodipicolinate <=> LL-2,6-Diaminoheptanedioate. Reaction R07613.
6) LL-2,6-Diaminoheptanedioate <=> meso-2,6-Diaminoheptanedioate (R02735, EC 5.1.1.7). Catalysed by diaminopimelate epimerase: dapF (LJ362_10805).
7) meso-2,6-Diaminoheptanedioate <=> L-Lysine. meso-2,6-Diaminoheptanedioate <=> L-Lysine + CO2 (R00451, EC 4.1.1.20). Catalysed by diaminopimelate decarboxylase: LJ362_14295.

## Reaction sequence 11 (genes listed for only part of it)
1) Phosphoenolpyruvate + D-Erythrose 4-phosphate <=> 2-Dehydro-3-deoxy-D-arabino-heptonate 7-phosphate. Reaction R01826.
2) 2-Dehydro-3-deoxy-D-arabino-heptonate 7-phosphate <=> 3-Dehydroquinate. 2-Dehydro-3-deoxy-D-arabino-heptonate 7-phosphate <=> 3-Dehydroquinate + Orthophosphate (R03083, EC 4.2.3.4). Catalysed by 3-dehydroquinate synthase: aroB (LJ362_09135).
3) 3-Dehydroquinate <=> 3-Dehydroshikimate. 3-Dehydroquinate <=> 3-Dehydroshikimate + H2O (R03084, EC 4.2.1.10). Catalysed by 3-dehydroquinate dehydratase II: aroQ (LJ362_14550).
4) 3-Dehydroshikimate <=> Shikimate. Reaction R02413.
5) Shikimate <=> Shikimate 3-phosphate. ATP + Shikimate <=> ADP + Shikimate 3-phosphate (R02412, EC 2.7.1.71). Catalysed by shikimate kinase: LJ362_09140.
6) Shikimate 3-phosphate <=> 5-O-(1-Carboxyvinyl)-3-phosphoshikimate. Phosphoenolpyruvate + Shikimate 3-phosphate <=> Orthophosphate + 5-O-(1-Carboxyvinyl)-3-phosphoshikimate (R03460, EC 2.5.1.19). Catalysed by 3-phosphoshikimate 1-carboxyvinyltransferase: aroA (LJ362_07210).
7) 5-O-(1-Carboxyvinyl)-3-phosphoshikimate <=> Chorismate. 5-O-(1-Carboxyvinyl)-3-phosphoshikimate <=> Chorismate + Orthophosphate (R01714, EC 4.2.3.5). Catalysed by chorismate synthase: aroC (LJ362_09145).

## Reaction sequence 12 (genes listed for only part of it)
1) Ammonia <=> L-Glutamine. ATP + L-Glutamate + Ammonia <=> ADP + Orthophosphate + L-Glutamine (R00253, EC 6.3.1.2). Catalysed by glutamine synthetase: LJ362_02950, glnA (LJ362_08150).
2) L-Glutamine <=> Carbamoyl phosphate. 2 ATP + L-Glutamine + HCO3- + H2O <=> 2 ADP + Orthophosphate + L-Glutamate + Carbamoyl phosphate (R00575, EC 6.3.5.5). Catalysed by carbamoyl-phosphate synthase small subunit: carA (LJ362_09100).
3) Carbamoyl phosphate <=> L-Citrulline. Carbamoyl phosphate + L-Ornithine <=> Orthophosphate + L-Citrulline (R01398, EC 2.1.3.3). Catalysed by ornithine carbamoyltransferase: argF (LJ362_10370).
4) L-Citrulline <=> N-(L-Arginino)succinate. ATP + L-Citrulline + L-Aspartate <=> AMP + Diphosphate + N-(L-Arginino)succinate (R01954, EC 6.3.4.5). Catalysed by argininosuccinate synthase: argG (LJ362_14645).
5) N-(L-Arginino)succinate <=> L-Arginine. N-(L-Arginino)succinate <=> Fumarate + L-Arginine (R01086, EC 4.3.2.1). Catalysed by argininosuccinate lyase: argH (LJ362_10360).
6) L-Arginine <=> CO2 + Ammonia. Reaction R13308.

## Reaction sequence 13 (genes listed for only part of it)
1) Acetyl-CoA + Oxaloacetate <=> Citrate. Reaction R00351.
2) Citrate <=> cis-Aconitate. Citrate <=> cis-Aconitate + H2O (R01325, EC 4.2.1.3). Catalysed by aconitate hydratase A / 2-methylisocitrate dehydratase: acnA (LJ362_09780).
3) cis-Aconitate <=> Isocitrate. Isocitrate <=> cis-Aconitate + H2O (R01900, EC 4.2.1.3). Catalysed by aconitate hydratase A / 2-methylisocitrate dehydratase: acnA.
4) Isocitrate <=> Glyoxylate. Isocitrate <=> Succinate + Glyoxylate (R00479, EC 4.1.3.1). Catalysed by isocitrate/methylisocitrate lyase: aceA (LJ362_01535).
5) Acetyl-CoA + Glyoxylate <=> (S)-Malate. (S)-Malate + CoA <=> Acetyl-CoA + H2O + Glyoxylate (R00472, EC 2.3.3.9). Catalysed by malate synthase: aceB (LJ362_01540), aceB (LJ362_10890).
6) (S)-Malate <=> Oxaloacetate. Reaction R00342.

## Reaction sequence 14 (genes listed for only part of it)
1) L-Aspartate <=> 4-Phospho-L-aspartate. Reaction R00480 (LJ362_03805), as in step 1 of reaction sequence 10.
2) 4-Phospho-L-aspartate <=> L-Aspartate 4-semialdehyde. Reaction R02291.
3) L-Aspartate 4-semialdehyde <=> L-Homoserine. Reaction R01773 or R01775.
4) L-Homoserine <=> O-Phospho-L-homoserine. ATP + L-Homoserine <=> ADP + O-Phospho-L-homoserine (R01771, EC 2.7.1.39). Catalysed by homoserine kinase: thrB (LJ362_07300).
5) O-Phospho-L-homoserine <=> L-Threonine. O-Phospho-L-homoserine + H2O <=> L-Threonine + Orthophosphate (R01466, EC 4.2.3.1). Catalysed by threonine synthase: thrC (LJ362_07295).

## Further reactions
- Isochorismate <=> 2-Succinyl-5-enolpyruvyl-6-hydroxy-3-cyclohexene-1-carboxylate. Isochorismate + 2-Oxoglutarate <=> 2-Succinyl-5-enolpyruvyl-6-hydroxy-3-cyclohexene-1-carboxylate + CO2 (R08165, EC 2.2.1.9). Catalysed by 2-succinyl-5-enolpyruvyl-6-hydroxy-3-cyclohexene-1-carboxylate synthase: menD (LJ362_04525).
- 2-Succinylbenzoate <=> 2-Succinylbenzoyl-CoA. ATP + 2-Succinylbenzoate + CoA <=> AMP + Diphosphate + 2-Succinylbenzoyl-CoA (R04030, EC 6.2.1.26). Catalysed by o-succinylbenzoate---CoA ligase: LJ362_04500.
- Glycolate + Oxygen <=> Glyoxylate + Hydrogen peroxide (R00475, EC 1.1.3.15). Catalysed by glycolate dehydrogenase FAD-linked subunit: LJ362_00250.
- Hydrogen peroxide <=> Oxygen. 2 Hydrogen peroxide <=> Oxygen + 2 H2O (R00009, EC 1.11.1.6). Catalysed by catalase: LJ362_02940.
- Glycine <=> Ammonia. Glycine + Tetrahydrofolate + NAD+ <=> 5,10-Methylenetetrahydrofolate + Ammonia + CO2 + NADH + H+ (R01221, EC 1.4.1.27). Catalysed by glycine cleavage system P protein (glycine dehydrogenase): gcvP (LJ362_01665); dihydrolipoyl dehydrogenase: lpdA (LJ362_08200); glycine cleavage system H protein: gcvH (LJ362_01675), gcvH (LJ362_10085).
- GTP <=> 2,5-Diamino-6-(5-phospho-D-ribosylamino)pyrimidin-4(3H)-one. GTP + 4 H2O <=> Formate + 2,5-Diamino-6-(5-phospho-D-ribosylamino)pyrimidin-4(3H)-one + 2 Orthophosphate (R00425, EC 3.5.4.25). Catalysed by 3,4-dihydroxy 2-butanone 4-phosphate synthase / GTP cyclohydrolase II: ribA (LJ362_15030).
- 2,5-Diamino-6-(5-phospho-D-ribosylamino)pyrimidin-4(3H)-one <=> 5-Amino-6-(5'-phosphoribosylamino)uracil. 2,5-Diamino-6-(5-phospho-D-ribosylamino)pyrimidin-4(3H)-one + H2O <=> 5-Amino-6-(5'-phosphoribosylamino)uracil + Ammonia (R03459, EC 3.5.4.26). Catalysed by diaminohydroxyphosphoribosylaminopyrimidine deaminase / 5-amino-6-(5-phosphoribosylamino)uracil reductase: ribD (LJ362_15020).
- 5-Amino-6-(5'-phosphoribosylamino)uracil <=> 5-Amino-6-(5'-phospho-D-ribitylamino)uracil. 5-Amino-6-(5'-phospho-D-ribitylamino)uracil + NADP+ <=> 5-Amino-6-(5'-phosphoribosylamino)uracil + NADPH + H+ (R03458, EC 1.1.1.193). Catalysed by diaminohydroxyphosphoribosylaminopyrimidine deaminase / 5-amino-6-(5-phosphoribosylamino)uracil reductase: ribD.
- D-Ribulose 5-phosphate <=> L-3,4-Dihydroxybutan-2-one 4-phosphate. D-Ribulose 5-phosphate <=> L-3,4-Dihydroxybutan-2-one 4-phosphate + Formate (R07281, EC 4.1.99.12). Catalysed by 3,4-dihydroxy 2-butanone 4-phosphate synthase / GTP cyclohydrolase II: ribA.

This pathway is Biosynthesis of secondary metabolites - Brevibacterium sp. JSBI002.
KEGG pathway brej01110
Class: Pathway map
